D-Amino acid metabolism - Curtobacterium sp. 458
KEGG pathway curb00470
Organism: Curtobacterium sp. 458 (Prokaryotes > Bacteria > Actinomycetota > Curtobacterium)
The steps and any description are KEGG's general ones. This genome's genes are matched to them by orthology.
Only part of this genome's gene assignments is listed here.
Class: Metabolism > Metabolism of other amino acids

Reactions:
- D-Glutamine => D-Glutamate. D-Glutamine + H2O <=> D-Glutamate + Ammonia (R01579, EC 3.5.1.2). Catalysed by phosphoribosylformylglycinamidine synthase subunit PurQ / glutaminase: purQ (QPJ90_02150).
- L-Glutamate <=> D-Glutamate (R00260, EC 5.1.1.3). Catalysed by glutamate racemase: murI (QPJ90_00195).
- LL-2,6-Diaminoheptanedioate <=> meso-2,6-Diaminoheptanedioate (R02735, EC 5.1.1.7). Catalysed by diaminopimelate epimerase: dapF (QPJ90_16875).
